One subsystem of Pseudomonas_SEED_model (Devlin-Moyer/macaw), a genome-scale metabolic model of Pseudomonas putida KT2440: 4 reactions and 17 genes.
The model file names no subsystems; reactions are grouped by the subsystem or pathway that their identifiers have in BiGG, VMH, KEGG or MetaCyc, so a group may be only a fragment of its pathway.

- ATP + Glycerol ⇌ ADP + H+ + Glycerol-3-phosphate in the cytosol_0. ATP:glycerol 3-phosphotransferase (EC 2.7.1.30), encoded by PP_1075.
- NAD + Glycerol ⇌ NADH + H+ + D-Glyceraldehyde in the cytosol_0. Glycerol:NAD+ oxidoreductase (EC 1.1.1.-, 1.1.1.1, 1.1.1.21), encoded by PP_2049 or PP_2426 or PP_3839 or PP_2650 or PP_4760 or PP_2682.
- H2O + NAD + D-Glyceraldehyde → NADH + 2 H+ + Glycerate in the cytosol_0. D-Glyceraldehyde:NAD+ oxidoreductase (EC 1.2.1.3), encoded by PP_3646 or PP_2680 or PP_5278 or PP_3463 or PP_5120 or PP_2589 or PP_0545 or PP_1948 or PP_2487.
- NAD + 1,3-Propanediol ⇌ NADH + H+ + 3-Hydroxypropanal in the cytosol_0. propane-1,3-diol:NAD+ 1-oxidoreductase (EC 1.1.1.202), encoded by PP_2803 or PP_2803.

Subsystem: Glycerolipid metabolism